One subsystem of Path2Models BMID000000141511, a genome-scale metabolic model of Lactococcus lactis subsp. cremoris (strain MG1363): 2 reactions and 2 genes.
The model assigns no subsystems; reactions are grouped by the KEGG pathway of their KEGG reaction, so a group may be only a fragment of its pathway. Arrows are two-way because the pipeline did not curate directions.

reaction | equation | compartment | EC | gene rule | PMID
acetaldehyde:NAD+ oxidoreductase (CoA-acetylating) | H(+) + NADH(2-) + acetyl-CoA(4-) <-> CoA + acetaldehyde + NAD(+) | intracellular | 1.2.1.10 | llmg_2432 | -
2-Hydroxy-5-methyl-cis,cis-muconate 2-Oxo-5-methyl-cis-muconate isomerase | 2-Hydroxy-5-methyl-cis,cis-muconate <-> 5-methyl-2-oxo-3-hexene-1,6-dioate | intracellular | 5.3.2.- | llmg_0546 | -

Subsystem: Xylene degradation